EMBL GEMs Bifidobacterium gallinarum LMG 11586: Purine and Pyrimidine Biosynthesis
Organism: Bifidobacterium gallinarum LMG 11586
20 reactions and 23 genes.
The model file names no subsystems; reactions are grouped by the subsystem or pathway that their identifiers have in BiGG, VMH, KEGG or MetaCyc, so a group may be only a fragment of its pathway.

1. Adenylosuccinate synthase, EC 6.3.4.4
   L-Aspartate + GTP + IMP → N6-(1,2-Dicarboxyethyl)-AMP + GDP + 2 H+ + Phosphate  (cytosol)
   Genes: WP_033506868.1

2. Adenylsuccinate lyase, EC 4.3.2.2
   N6-(1,2-Dicarboxyethyl)-AMP ⇌ AMP + Fumarate  (cytosol)
   Genes: WP_033506483.1

3. Adenylosuccinate lyase, EC 4.3.2.2
   (S)-2-[5-Amino-1-(5-phospho-D-ribosyl)imidazole-4-carboxamido]succinate ⇌ 5-Amino-1-(5-Phospho-D-ribosyl)imidazole-4-carboxamide + Fumarate  (cytosol)
   Genes: WP_033506483.1

4. Phosphoribosylaminoimidazolecarboxamide formyltransferase, EC 2.1.2.3
   10-Formyltetrahydrofolate + 5-Amino-1-(5-Phospho-D-ribosyl)imidazole-4-carboxamide ⇌ 5-Formamido-1-(5-phospho-D-ribosyl)imidazole-4-carboxamide + 5,6,7,8-Tetrahydrofolate  (cytosol)
   Genes: WP_033505673.1

5. IMP cyclohydrolase, EC 3.5.4.10
   H2O + IMP ⇌ 5-Formamido-1-(5-phospho-D-ribosyl)imidazole-4-carboxamide  (cytosol)
   Genes: WP_033505673.1

6. Aspartate carbamoyltransferase, EC 2.1.3.2
   L-Aspartate + Carbamoyl phosphate → N-Carbamoyl-L-aspartate + H+ + Phosphate  (cytosol)
   Genes: WP_033505582.1 and WP_051916978.1

7. Dihydroorotase, EC 3.5.2.3
   (S)-Dihydroorotate + H2O ⇌ N-Carbamoyl-L-aspartate + H+  (cytosol)
   Genes: WP_033505584.1

8. CTP synthase (glutamine), EC 6.3.4.2
   ATP + L-Glutamine + H2O + UTP → ADP + CTP + L-Glutamate + 2 H+ + Phosphate  (cytosol)
   Genes: WP_033507466.1

9. Dihydroorotic acid (menaquinone-8)
   (S)-Dihydroorotate + Menaquinone 8 → Menaquinol 8 + Orotate  (cytosol)
   Genes: WP_033506670.1 or (WP_033505588.1 and WP_033505590.1)

10. Orotate phosphoribosyltransferase, EC 2.4.2.10
   Orotidine 5'-phosphate + Diphosphate ⇌ Orotate + 5-Phospho-alpha-D-ribose 1-diphosphate  (cytosol)
   Genes: WP_033505591.1

11. Glutamine phosphoribosyldiphosphate amidotransferase, EC 2.4.2.14
   L-Glutamine + H2O + 5-Phospho-alpha-D-ribose 1-diphosphate → L-Glutamate + Diphosphate + 5-Phospho-beta-D-ribosylamine  (cytosol)
   Genes: WP_033506433.1 or WP_033507613.1

12. Phosphoribosylglycinamide synthase, EC 6.3.4.13
   ATP + Glycine + 5-Phospho-beta-D-ribosylamine ⇌ ADP + N1-(5-Phospho-D-ribosyl)glycinamide + H+ + Phosphate  (cytosol)
   Genes: WP_033506429.1

13. GAR transformylase-T, EC 2.1.2.-
   ATP + Formate + N1-(5-Phospho-D-ribosyl)glycinamide → ADP + N2-Formyl-N1-(5-phospho-D-ribosyl)glycinamide + H+ + Phosphate  (cytosol)
   Genes: WP_033506444.1

14. Phosphoribosylformylglycinamidine synthase, EC 6.3.5.3
   ATP + N2-Formyl-N1-(5-phospho-D-ribosyl)glycinamide + L-Glutamine + H2O → ADP + 2-(Formamido)-N1-(5-phospho-D-ribosyl)acetamidine + L-Glutamate + H+ + Phosphate  (cytosol)
   Genes: WP_033506439.1

15. Dihydoorotic acid dehydrogenase  irreversible, EC 1.3.99.11
   (S)-Dihydroorotate + O2 → Hydrogen peroxide + Orotate  (cytosol)
   Genes: WP_033506670.1 or WP_033507859.1

16. IMP dehydrogenase, EC 1.1.1.205
   H2O + IMP + NAD+ → H+ + NADH + Xanthosine 5'-phosphate  (cytosol)
   Genes: WP_033505736.1

17. GMP synthase, EC 6.3.5.2
   ATP + Ammonium + Xanthosine 5'-phosphate → AMP + GMP + 2 H+ + Diphosphate  (cytosol)
   Genes: WP_033505392.1

18. GMP synthase, EC 6.3.5.2
   ATP + L-Glutamine + H2O + Xanthosine 5'-phosphate → AMP + L-Glutamate + GMP + 2 H+ + Diphosphate  (cytosol)
   Genes: WP_033505392.1 or WP_033506219.1

19. Orotidine-5'-phosphate decarboxylase, EC 4.1.1.23
   H+ + Orotidine 5'-phosphate → CO2 + UMP  (cytosol)
   Genes: WP_033505586.1 or WP_033506567.1

20. Phosphoribosylaminoimidazolesuccinocarboxamide synthase, EC 6.3.2.6
   5-amino-1-(5-phospho-D-ribosyl)imidazole-4-carboxylate + L-Aspartate + ATP → (S)-2-[5-Amino-1-(5-phospho-D-ribosyl)imidazole-4-carboxamido]succinate + ADP + H+ + Phosphate  (cytosol)
   Genes: WP_033506442.1